Pathway: Lysine degradation - Bacillus sp. RZ2MS9
KEGG pathway bacr00310
Organism: Bacillus sp. RZ2MS9 (Prokaryotes > Bacteria > Bacilli > Bacillus)
The steps and any description are KEGG's general ones. This genome's genes are matched to them by orthology.
Only part of this genome's gene assignments is listed here.
Class: Metabolism > Amino acid metabolism

[Reactions]
* 5-Aminopentanoate <=> 5-Oxopentanoate. 5-Aminopentanoate + 2-Oxoglutarate <=> 5-Oxopentanoate + L-Glutamate (R02274, EC 2.6.1.48). Catalysed by 4-aminobutyrate aminotransferase / (S)-3-amino-2-methylpropionate transaminase / 5-aminovalerate transaminase: gabT (BHV55_01880).
* [Dihydrolipoyllysine-residue succinyltransferase] S-glutaryldihydrolipoyllysine => Glutaryl-CoA. Glutaryl-CoA + Enzyme N6-(dihydrolipoyl)lysine <=> CoA + [Dihydrolipoyllysine-residue succinyltransferase] S-glutaryldihydrolipoyllysine (R02571, EC 2.3.1.61). Catalysed by 2-oxoglutarate dehydrogenase E2 component (dihydrolipoamide succinyltransferase): odhB (BHV55_06665).
* Enzyme N6-(dihydrolipoyl)lysine => Enzyme N6-(lipoyl)lysine. Enzyme N6-(dihydrolipoyl)lysine + NAD+ <=> Enzyme N6-(lipoyl)lysine + NADH + H+ (R07618, EC 1.8.1.4). Catalysed by dihydrolipoyl dehydrogenase: lpdA (BHV55_19900), lpdA (BHV55_20880).
* L-Lysine <=> (3S)-3,6-Diaminohexanoate (R00461, EC 5.4.3.2). Catalysed by lysine 2,3-aminomutase: ablA (BHV55_11390).
* Acetoacetate + Butanoyl-CoA => Acetoacetyl-CoA. Butanoyl-CoA + Acetoacetate <=> Butanoic acid + Acetoacetyl-CoA (R01365, EC 2.8.3.9). Catalysed by acetate CoA/acetoacetate CoA-transferase alpha subunit: atoD (BHV55_11365).
